One subsystem of output_orthofinder_from_HS (PaulineGHG/aucomana), a genome-scale metabolic model of an organism or community that the file does not name: 7 reactions and 11 genes.

1. transketolase
   D-sedoheptulose 7-phosphate + D-glyceraldehyde 3-phosphate ⇌ D-ribose 5-phosphate + D-xylulose 5-phosphate  (cytosol)
   Genes: (EC042_3144) or (EC042_2664)

2. ribose 5-phosphate isomerase A
   D-ribose 5-phosphate ⇌ D-ribulose 5-phosphate  (cytosol)
   Genes: EC042_3124

3. ribulose-phosphate 3-epimerase
   D-ribulose 5-phosphate ⇌ D-xylulose 5-phosphate  (cytosol)
   Genes: EC042_3647

4. transketolase
   D-erythrose 4-phosphate + D-xylulose 5-phosphate ⇌ β-D-fructofuranose 6-phosphate + D-glyceraldehyde 3-phosphate  (cytosol)
   Genes: (EC042_3144) or (EC042_2664)

5. 6-phosphofructokinase
   ATP + β-D-fructofuranose 6-phosphate → H+ + ADP + β-D-fructose 1,6-bisphosphate  (cytosol)
   Genes: (EC042_1888) or (EC042_4290)

6. fructose-bisphosphate aldolase
   β-D-fructose 1,6-bisphosphate ⇌ glycerone phosphate + D-glyceraldehyde 3-phosphate  (cytosol)
   Genes: (EC042_3134) or (EC042_1939) or (EC042_2329)

7. transaldolase
   D-sedoheptulose 7-phosphate + D-glyceraldehyde 3-phosphate ⇌ β-D-fructofuranose 6-phosphate + D-erythrose 4-phosphate  (cytosol)
   Genes: (EC042_0009) or (EC042_2663)

Subsystem: formaldehyde assimilation II (assimilatory RuMP Cycle)